# 1-Acyl-sn-glycero-3-phosphoethanolamine (N-C18:0) metabolism (SMP0685123)

Organism: Acidaminococcus fermentans
Category: Metabolite Pathway / Metabolic
Propagated by homology from SMP0653491

## Description
The metabolism of 1-Acyl-sn-glycero-3-phosphoethanolamine compounds represents a tightly coordinated sequence of biosynthetic and degradative processes that connect lipid metabolism with central carbon pathways such as glycolysis. The pathway typically begins with the formation of glycerol 3-phosphate, generated through the NADPH-dependent reduction of dihydroxyacetone phosphate (DHAP) by glycerol-3-phosphate dehydrogenase, linking the lipid pathway to glycolytic intermediates. This glycerol 3-phosphate then serves as a foundational scaffold for phospholipid biosynthesis. In the first acylation step, glycerol-3-phosphate acyltransferase transfers an acyl group from a corresponding acyl-CoA (such as lauroyl-, myristoyl-, or palmitoyl-CoA) to the sn-1 position, producing a lysophosphatidic acid (LysoPA) species. A second acyl chain, typically unsaturated, is added at the sn-2 position by 1-acylglycerol-3-phosphate O-acyltransferase, forming a fully acylated phosphatidic acid (PA). This PA is then activated by CDP-diglyceride synthetase using cytidine triphosphate (CTP) to yield CDP-diacylglycerol (CDP-DG), a key intermediate in the biosynthesis of phospholipids. Through the action of phosphatidylserine synthase, L-serine is incorporated to form phosphatidylserine (PS), which is subsequently decarboxylated by phosphatidylserine decarboxylase to produce phosphatidylethanolamine (PE). This PE can then undergo N-acylation of its ethanolamine headgroup, catalyzed by phospholipase A1, which transfers an additional acyl group (often saturated) from an acyl-CoA to form 1-Acyl-sn-glycero-3-phosphoethanolamine (N-acyl-PE). At this point, the N-acyl-PE molecule may function as a membrane-associated signaling or structural lipid. However, it can also be routed back into central metabolism. Glycerophosphoryl diester phosphodiesterase hydrolyzes the compound to yield 1-acyl-sn-glycerol 3-phosphate, ethanolamine, and a proton. The liberated ethanolamine is further catabolized by ethanolamine ammonia-lyase, which converts it into acetaldehyde and ammonia. Acetaldehyde is then oxidized by acetaldehyde dehydrogenase in the presence of NAD⁺ and Coenzyme A to form acetyl-CoA, a core metabolic intermediate that feeds directly into the TCA cycle or glycolysis via the acetyl-CoA.